One subsystem of vanAB_iNovo (GLBRC/iNovo), a genome-scale metabolic model of an organism or community that the file does not name: 12 reactions and 8 genes.
The model file names no subsystems; reactions are grouped by the subsystem or pathway that their identifiers have in BiGG, VMH, KEGG or MetaCyc, so a group may be only a fragment of its pathway.

reaction | equation | compartment | EC | gene rule | PMID
1-Deoxy-D-xylulose-5-phosphate isomeroreductase | 1-Deoxy-D-xylulose 5-phosphate + NADPH + H+ -> 2-C-Methyl-D-erythritol 4-phosphate + NADP+ | cytosol | - | Saro_1375 | -
CTP: 2-C-Methyl-D-erythritol 4-phosphate cytidylyltransferase | 2-C-Methyl-D-erythritol 4-phosphate + CTP -> 4-(Cytidine 5'-diphospho)-2-C-methyl-D-erythritol + Diphosphate | cytosol | - | Saro_1925 | -
ATP:4-(Cytidine 5'-diphospho)-2-C-methyl-D-erythritol 2-phosphotransferase | 4-(Cytidine 5'-diphospho)-2-C-methyl-D-erythritol + ATP -> 2-Phospho-4-(cytidine 5'-diphospho)-2-C-methyl-D-erythritol + ADP | cytosol | - | Saro_1782 | -
2-Phospho-4-(cytidine 5'-diphospho)-2-C-methyl-D-erythritol CMP-lyase | 2-Phospho-4-(cytidine 5'-diphospho)-2-C-methyl-D-erythritol -> 2-C-Methyl-D-erythritol 2,4-cyclodiphosphate + CMP | cytosol | - | Saro_1925 | -
(E)-4-hydroxy-3-methylbut-2-en-1-yl-diphosphate:oxidized ferredoxin oxidoreductase | 2 H+ + 2-C-Methyl-D-erythritol 2,4-cyclodiphosphate + 2 reduced ferredoxin -> 1-Hydroxy-2-methyl-2-butenyl 4-diphosphate + water + 2 oxidized ferredoxin | cytosol | - | Saro_0417 and Saro_0417 | -
isopentenyl-diphosphate:ferredoxin oxidoreductase | 1-Hydroxy-2-methyl-2-butenyl 4-diphosphate + 2 reduced ferredoxin + 2 H+ -> Isopentenyl diphosphate + 2 oxidized ferredoxin + water | cytosol | - | Saro_1087 | -
Dimethylallyl-diphosphate:isopentenyl-diphosphate dimethylallyltranstransferase | Dimethylallyl diphosphate + Isopentenyl diphosphate -> Diphosphate + Geranyl diphosphate | cytosol | - | Saro_2253 | -
Geranyl-diphosphate:isopentenyl-diphosphate geranyltrans-transferase | Geranyl diphosphate + Isopentenyl diphosphate -> Diphosphate + trans,trans-Farnesyl diphosphate | cytosol | - | Saro_2253 | -
trans,trans-Farnesyl-diphosphate:isopentenyl-diphosphate farnesyltranstransferase | trans,trans-Farnesyl diphosphate + Isopentenyl diphosphate -> Diphosphate + Geranylgeranyl diphosphate | cytosol | - | unknown gene | -
(2E,6E)-farnesyl-diphosphate:isopentenyl-diphosphate cistransferase | trans,trans-Farnesyl diphosphate + 8 Isopentenyl diphosphate -> di-trans,poly-cis-Undecaprenyl diphosphate + 8 Diphosphate | cytosol | - | Saro_1373 | -
(2E,6E)-farnesyl-diphosphate:isopentenyl-diphosphate farnesyltranstransferase | trans,trans-Farnesyl diphosphate + 5 Isopentenyl diphosphate -> all-trans-Octaprenyl diphosphate + 5 Diphosphate | cytosol | - | Saro_1353 | -
dimethylallyl diphosphate:ferredoxin oxidoreductase | 1-Hydroxy-2-methyl-2-butenyl 4-diphosphate + 2 reduced ferredoxin + 2 H+ -> Dimethylallyl diphosphate + 2 oxidized ferredoxin + water | cytosol | - | Saro_1087 | -

Genes: Saro_2253, Saro_1925, Saro_1782, Saro_1375, Saro_1087, Saro_1373, Saro_0417, Saro_1353

Subsystem: Terpenoid backbone biosynthesis